# Lysine biosynthesis - Listeria monocytogenes M7 (serotype 4a)
KEGG pathway lmq00300
Organism: Listeria monocytogenes M7 (serotype 4a) (Prokaryotes > Bacteria > Bacilli > Listeria)
Derived from the reference map by orthology, which does not show that the pathway is active here.
Class: Metabolism > Amino acid metabolism

[Lysine biosynthesis, acetyl-DAP pathway, aspartate => lysine (module M00525, complete in this genome)]
Step 1: L-Aspartate => 4-Phospho-L-aspartate. ATP + L-Aspartate <=> ADP + 4-Phospho-L-aspartate (R00480, EC 2.7.2.4). Catalysed by aspartate kinase: lysC (LMM7_1523), thrA-1 (LMM7_1238), thrA-2 (LMM7_2418).
Step 2: 4-Phospho-L-aspartate => L-Aspartate 4-semialdehyde. L-Aspartate 4-semialdehyde + Orthophosphate + NADP+ <=> 4-Phospho-L-aspartate + NADPH + H+ (R02291, EC 1.2.1.11). Catalysed by aspartate-semialdehyde dehydrogenase: asd (LMM7_1524).
Step 3: L-Aspartate 4-semialdehyde => (2S,4S)-4-Hydroxy-2,3,4,5-tetrahydrodipicolinate. L-Aspartate 4-semialdehyde + Pyruvate <=> (2S,4S)-4-Hydroxy-2,3,4,5-tetrahydrodipicolinate + H2O (R10147, EC 4.3.3.7). Catalysed by 4-hydroxy-tetrahydrodipicolinate synthase: dapA (LMM7_1522).
Step 4: (2S,4S)-4-Hydroxy-2,3,4,5-tetrahydrodipicolinate => 2,3,4,5-Tetrahydrodipicolinate. 2,3,4,5-Tetrahydrodipicolinate + NAD+ + H2O <=> (2S,4S)-4-Hydroxy-2,3,4,5-tetrahydrodipicolinate + NADH + H+ (R04198, EC 1.17.1.8). Catalysed by 4-hydroxy-tetrahydrodipicolinate reductase: dapB (LMM7_2000). Alternatively: 2,3,4,5-Tetrahydrodipicolinate + NADP+ + H2O <=> (2S,4S)-4-Hydroxy-2,3,4,5-tetrahydrodipicolinate + NADPH + H+ (R04199, EC 1.17.1.8). Catalysed by 4-hydroxy-tetrahydrodipicolinate reductase: dapB.
Step 5: 2,3,4,5-Tetrahydrodipicolinate => N-Acetyl-L-2-amino-6-oxopimelate. 2,3,4,5-Tetrahydrodipicolinate + Acetyl-CoA + H2O <=> N-Acetyl-L-2-amino-6-oxopimelate + CoA (R04364, EC 2.3.1.89). Catalysed by tetrahydrodipicolinate N-acetyltransferase: ykuQ_dapD (LMM7_1048).
Step 6: N-Acetyl-L-2-amino-6-oxopimelate => N6-Acetyl-LL-2,6-diaminoheptanedioate. N6-Acetyl-LL-2,6-diaminoheptanedioate + 2-Oxoglutarate <=> N-Acetyl-L-2-amino-6-oxopimelate + L-Glutamate (R04467, EC 2.6.1.-). Catalysed by aminotransferase: LMM7_1043.
Step 7: N6-Acetyl-LL-2,6-diaminoheptanedioate <=> LL-2,6-Diaminoheptanedioate. N6-Acetyl-LL-2,6-diaminoheptanedioate + H2O <=> Acetate + LL-2,6-Diaminoheptanedioate (R02733, EC 3.5.1.47). Catalysed by N-acetyldiaminopimelate deacetylase: ykuR (LMM7_1049).
Step 8: LL-2,6-Diaminoheptanedioate <=> meso-2,6-Diaminoheptanedioate (R02735, EC 5.1.1.7). Catalysed by diaminopimelate epimerase: dapF (LMM7_2106).
Step 9: meso-2,6-Diaminoheptanedioate => L-Lysine. meso-2,6-Diaminoheptanedioate <=> L-Lysine + CO2 (R00451, EC 4.1.1.20). Catalysed by diaminopimelate decarboxylase: lysA (LMM7_2045).

[Lysine biosynthesis, succinyl-DAP pathway, aspartate => lysine (module M00016, partly present)]
Step 1: L-Aspartate => 4-Phospho-L-aspartate. Reaction R00480 (lysC, thrA-1, thrA-2), as in step 1 of module M00525.
Step 2: 4-Phospho-L-aspartate => L-Aspartate 4-semialdehyde. Reaction R02291 (asd), as in step 2 of module M00525.
Step 3: L-Aspartate 4-semialdehyde => (2S,4S)-4-Hydroxy-2,3,4,5-tetrahydrodipicolinate. Reaction R10147 (dapA), as in step 3 of module M00525.
Step 4: (2S,4S)-4-Hydroxy-2,3,4,5-tetrahydrodipicolinate => 2,3,4,5-Tetrahydrodipicolinate. Reaction R04198 (dapB), as in step 4 of module M00525. Alternatively: Reaction R04199 (dapB), as in step 4 of module M00525.
Step 5: 2,3,4,5-Tetrahydrodipicolinate => N-Succinyl-2-L-amino-6-oxoheptanedioate. Reaction R04365. No gene is listed for this step.
Step 6: N-Succinyl-2-L-amino-6-oxoheptanedioate <=> N-Succinyl-LL-2,6-diaminoheptanedioate. N-Succinyl-LL-2,6-diaminoheptanedioate + 2-Oxoglutarate <=> N-Succinyl-2-L-amino-6-oxoheptanedioate + L-Glutamate (R04475, EC 2.6.1.17). Catalysed by acetylornithine/N-succinyldiaminopimelate aminotransferase: argD (LMM7_1681).
Step 7: N-Succinyl-LL-2,6-diaminoheptanedioate => LL-2,6-Diaminoheptanedioate. N-Succinyl-LL-2,6-diaminoheptanedioate + H2O <=> Succinate + LL-2,6-Diaminoheptanedioate (R02734, EC 3.5.1.18). Catalysed by succinyl-diaminopimelate desuccinylase: dapE (LMM7_0294), LMM7_1712.
Step 8: LL-2,6-Diaminoheptanedioate <=> meso-2,6-Diaminoheptanedioate. Reaction R02735 (dapF), as in step 8 of module M00525.
Step 9: meso-2,6-Diaminoheptanedioate => L-Lysine. Reaction R00451 (lysA), as in step 9 of module M00525.

[Further reactions]
- meso-2,6-Diaminoheptanedioate => UDP-N-acetylmuramoyl-L-alanyl-gamma-D-glutamyl-meso-2,6-diaminopimelate. ATP + UDP-N-acetylmuramoyl-L-alanyl-D-glutamate + meso-2,6-Diaminoheptanedioate <=> ADP + Orthophosphate + UDP-N-acetylmuramoyl-L-alanyl-gamma-D-glutamyl-meso-2,6-diaminopimelate (R02788, EC 6.3.2.13). Catalysed by UDP-N-acetylmuramoyl-L-alanyl-D-glutamate--2,6-diaminopimelate ligase: murE (LMM7_2125).
- UDP-N-acetylmuramoyl-L-alanyl-gamma-D-glutamyl-meso-2,6-diaminopimelate => UDP-N-acetylmuramoyl-L-alanyl-D-glutamyl-6-carboxy-L-lysyl-D-alanyl-D-alanine. ATP + UDP-N-acetylmuramoyl-L-alanyl-gamma-D-glutamyl-meso-2,6-diaminopimelate + D-Alanyl-D-alanine <=> ADP + Orthophosphate + UDP-N-acetylmuramoyl-L-alanyl-D-glutamyl-6-carboxy-L-lysyl-D-alanyl-D-alanine (R04617, EC 6.3.2.10). Catalysed by UDP-N-acetylmuramoyl-tripeptide--D-alanyl-D-alanine ligase: murF (LMM7_0887).
- L-Homoserine <=> L-Aspartate 4-semialdehyde. L-Homoserine + NAD+ <=> L-Aspartate 4-semialdehyde + NADH + H+ (R01773, EC 1.1.1.3). Catalysed by homoserine dehydrogenase: LMM7_2590.
- L-Homoserine <=> L-Aspartate 4-semialdehyde. L-Homoserine + NADP+ <=> L-Aspartate 4-semialdehyde + NADPH + H+ (R01775, EC 1.1.1.3). Catalysed by homoserine dehydrogenase: LMM7_2590.

[Modules complete in this genome]
- Lysine biosynthesis, acetyl-DAP pathway, aspartate => lysine (M00525)
